Carbon metabolism - Pseudalkalibacillus nanhaiensis
KEGG pathway pnh01200
Organism: Pseudalkalibacillus nanhaiensis (Prokaryotes > Bacteria > Bacilli > Pseudalkalibacillus)
Derived from the reference map by orthology, which does not show that the pathway is active here.
Only part of this genome's gene assignments is listed here.
Class: Pathway map

[Glycolysis (Embden-Meyerhof pathway), glucose => pyruvate (module M00001, complete in this genome)]
1) alpha-D-Glucose => alpha-D-Glucose 6-phosphate. Reaction R01786 or R02189 or R09085.
2) alpha-D-Glucose 6-phosphate <=> D-Fructose 6-phosphate (R13199, EC 5.3.1.9). Catalysed by glucose-6-phosphate isomerase: V1497_15090.
3) D-Fructose 6-phosphate => D-Fructose 1,6-bisphosphate. ATP + D-Fructose 6-phosphate <=> ADP + D-Fructose 1,6-bisphosphate (R00756, EC 2.7.1.11). Catalysed by 6-phosphofructokinase 1: pfkA (V1497_13895).
4) D-Fructose 1,6-bisphosphate <=> Glycerone phosphate + D-Glyceraldehyde 3-phosphate (R01068, EC 4.1.2.13). Catalysed by fructose-bisphosphate aldolase, class II: fba (V1497_17810).
5) Glycerone phosphate <=> D-Glyceraldehyde 3-phosphate. D-Glyceraldehyde 3-phosphate <=> Glycerone phosphate (R01015, EC 5.3.1.1). Catalysed by triosephosphate isomerase (TIM): tpiA (V1497_16230).
6) D-Glyceraldehyde 3-phosphate <=> 3-Phospho-D-glyceroyl phosphate. D-Glyceraldehyde 3-phosphate + Orthophosphate + NAD+ <=> 3-Phospho-D-glyceroyl phosphate + NADH + H+ (R01061, EC 1.2.1.12). Catalysed by glyceraldehyde 3-phosphate dehydrogenase (phosphorylating): gap (V1497_16240).
7) 3-Phospho-D-glyceroyl phosphate <=> 3-Phospho-D-glycerate. Reaction R01512.
8) 3-Phospho-D-glycerate <=> 2-Phospho-D-glycerate. 2-Phospho-D-glycerate <=> 3-Phospho-D-glycerate (R01518, EC 5.4.2.12). Catalysed by 2,3-bisphosphoglycerate-independent phosphoglycerate mutase: gpmI (V1497_16225).
9) 2-Phospho-D-glycerate <=> Phosphoenolpyruvate. 2-Phospho-D-glycerate <=> Phosphoenolpyruvate + H2O (R00658, EC 4.2.1.11). Catalysed by enolase 1/2/3: eno (V1497_16220).
10) Phosphoenolpyruvate => Pyruvate. ATP + Pyruvate <=> ADP + Phosphoenolpyruvate (R00200, EC 2.7.1.40). Catalysed by pyruvate kinase: pyk (V1497_13890).

[Pentose phosphate pathway, non-oxidative phase, fructose-6P => ribose-5P (module M00007, complete in this genome)]
1) D-Fructose 6-phosphate + D-Glyceraldehyde 3-phosphate <=> D-Erythrose 4-phosphate + D-Xylulose 5-phosphate (R01067, EC 2.2.1.1). Catalysed by transketolase: tkt (V1497_08875).
2) D-Erythrose 4-phosphate + D-Fructose 6-phosphate <=> Sedoheptulose 7-phosphate + D-Glyceraldehyde 3-phosphate. Sedoheptulose 7-phosphate + D-Glyceraldehyde 3-phosphate <=> D-Erythrose 4-phosphate + D-Fructose 6-phosphate (R08575, EC 2.2.1.2). Catalysed by transaldolase: fsa (V1497_17805).
3) Sedoheptulose 7-phosphate + D-Glyceraldehyde 3-phosphate <=> D-Ribose 5-phosphate + D-Xylulose 5-phosphate (R01641, EC 2.2.1.1). Catalysed by transketolase: tkt.
4) D-Xylulose 5-phosphate <=> D-Ribulose 5-phosphate. D-Ribulose 5-phosphate <=> D-Xylulose 5-phosphate (R01529, EC 5.1.3.1). Catalysed by ribulose-phosphate 3-epimerase: rpe (V1497_08045).
5) D-Ribulose 5-phosphate <=> D-Ribose 5-phosphate. D-Ribose 5-phosphate <=> D-Ribulose 5-phosphate (R01056, EC 5.3.1.6). Catalysed by ribose 5-phosphate isomerase B: rpiB (V1497_17720).

[Glyoxylate cycle (module M00012, complete in this genome)]
1) Acetyl-CoA + Oxaloacetate <=> Citrate. Citrate + CoA <=> Acetyl-CoA + H2O + Oxaloacetate (R00351, EC 2.3.3.5). Catalysed by 2-methylcitrate synthase: citZ (V1497_13870).
2) Citrate => cis-Aconitate. Citrate <=> cis-Aconitate + H2O (R01325, EC 4.2.1.3). Catalysed by aconitate hydratase A / 2-methylisocitrate dehydratase: acnA (V1497_09010).
3) cis-Aconitate => Isocitrate. Isocitrate <=> cis-Aconitate + H2O (R01900, EC 4.2.1.3). Catalysed by aconitate hydratase A / 2-methylisocitrate dehydratase: acnA.
4) Isocitrate => Glyoxylate. Isocitrate <=> Succinate + Glyoxylate (R00479, EC 4.1.3.1). Catalysed by isocitrate/methylisocitrate lyase: aceA (V1497_18415).
5) Acetyl-CoA + Glyoxylate <=> (S)-Malate. (S)-Malate + CoA <=> Acetyl-CoA + H2O + Glyoxylate (R00472, EC 2.3.3.9). Catalysed by malate synthase: aceB (V1497_18420).
6) (S)-Malate <=> Oxaloacetate. (S)-Malate + NAD+ <=> Oxaloacetate + NADH + H+ (R00342, EC 1.1.1.37). Catalysed by malate dehydrogenase: mdh (V1497_05680), mdh (V1497_13860).

[Citrate cycle, first carbon oxidation, oxaloacetate => 2-oxoglutarate (module M00010, complete in this genome)]
1) Oxaloacetate + Acetyl-CoA <=> Citrate. Reaction R00351 (citZ), as in step 1 of module M00012.
2) Citrate => Isocitrate. Reaction R01325 (acnA), as in step 2 of module M00012. Then: Reaction R01900 (acnA), as in step 3 of module M00012. Alternatively: Citrate <=> Isocitrate (R01324, EC 4.2.1.3). Catalysed by aconitate hydratase A / 2-methylisocitrate dehydratase: acnA.
3) Isocitrate => 2-Oxoglutarate. Isocitrate + NADP+ <=> Oxalosuccinate + NADPH + H+ (R01899, EC 1.1.1.42). Catalysed by isocitrate dehydrogenase: icd (V1497_13865). Then: Oxalosuccinate <=> 2-Oxoglutarate + CO2 (R00268, EC 1.1.1.42). Catalysed by isocitrate dehydrogenase: icd. Alternatively: Isocitrate + NADP+ <=> 2-Oxoglutarate + CO2 + NADPH + H+ (R00267, EC 1.1.1.42). Catalysed by isocitrate dehydrogenase: icd.

[Cysteine biosynthesis, serine => cysteine (module M00021, complete in this genome)]
1) L-Serine => O-Acetyl-L-serine. L-Serine + Acetyl-CoA <=> O-Acetyl-L-serine + CoA (R00586, EC 2.3.1.30). Catalysed by serine O-acetyltransferase: epsC (V1497_00655).
2) O-Acetyl-L-serine + Hydrogen sulfide => L-Cysteine. O-Acetyl-L-serine + Hydrogen sulfide <=> L-Cysteine + Acetate (R00897, EC 2.5.1.47). Catalysed by cysteine synthase: cysK (V1497_00465), cysK (V1497_14355).

[Phosphate acetyltransferase-acetate kinase pathway, acetyl-CoA => acetate (module M00579, complete in this genome)]
1) Acetyl-CoA <=> Acetyl phosphate. Acetyl-CoA + Orthophosphate <=> CoA + Acetyl phosphate (R00230, EC 2.3.1.8). Catalysed by phosphate acetyltransferase: pta (V1497_17970); putative phosphotransacetylase: pduL (V1497_05660).
2) Acetyl phosphate <=> Acetate. ATP + Acetate <=> ADP + Acetyl phosphate (R00315, EC 2.7.2.1). Catalysed by acetate kinase: V1497_13995.

[Reductive pentose phosphate cycle (Calvin cycle) (module M00165, partly present)]
1) CO2 + D-Ribulose 1,5-bisphosphate => 3-Phospho-D-glycerate. Reaction R00024.
2) 3-Phospho-D-glycerate <=> 3-Phospho-D-glyceroyl phosphate. Reaction R01512.
3) 3-Phospho-D-glyceroyl phosphate <=> D-Glyceraldehyde 3-phosphate. Reaction R01061 (gap), as in step 6 of module M00001.
4) D-Glyceraldehyde 3-phosphate <=> Glycerone phosphate. Reaction R01015 (tpiA), as in step 5 of module M00001.
5) D-Glyceraldehyde 3-phosphate + Glycerone phosphate <=> D-Fructose 1,6-bisphosphate. Reaction R01068 (fba), as in step 4 of module M00001.
6) D-Fructose 1,6-bisphosphate => D-Fructose 6-phosphate. D-Fructose 1,6-bisphosphate + H2O <=> D-Fructose 6-phosphate + Orthophosphate (R00762, EC 3.1.3.11). Catalysed by fructose-1,6-bisphosphatase II: glpX (V1497_15305), glpX (V1497_17795).
7) D-Fructose 6-phosphate + D-Glyceraldehyde 3-phosphate <=> D-Erythrose 4-phosphate + D-Xylulose 5-phosphate. Reaction R01067 (tkt), as in step 1 of module M00007.
8) D-Erythrose 4-phosphate + Glycerone phosphate => Sedoheptulose 1,7-bisphosphate. Sedoheptulose 1,7-bisphosphate <=> Glycerone phosphate + D-Erythrose 4-phosphate (R01829, EC 4.1.2.13). Catalysed by fructose-bisphosphate aldolase, class II: fba.
9) From the product of step 7: D-Erythrose 4-phosphate + D-Fructose 6-phosphate <=> Sedoheptulose 7-phosphate + D-Glyceraldehyde 3-phosphate. Reaction R08575 (fsa), as in step 2 of module M00007.
10) From the product of step 8: Sedoheptulose 1,7-bisphosphate => Sedoheptulose 7-phosphate. Reaction R01845.
11) Sedoheptulose 7-phosphate + D-Glyceraldehyde 3-phosphate <=> D-Ribose 5-phosphate + D-Xylulose 5-phosphate. Reaction R01641 (tkt), as in step 3 of module M00007.
12) D-Ribose 5-phosphate <=> D-Ribulose 5-phosphate. Reaction R01056 (rpiB), as in step 5 of module M00007.
13) From the product of step 11: D-Xylulose 5-phosphate <=> D-Ribulose 5-phosphate. Reaction R01529 (rpe), as in step 4 of module M00007.
14) D-Ribulose 5-phosphate => D-Ribulose 1,5-bisphosphate. Reaction R01523.

[Citrate cycle (TCA cycle, Krebs cycle) (module M00009, partly present)]
1) Acetyl-CoA + Oxaloacetate <=> Citrate. Reaction R00351 (citZ), as in step 1 of module M00012.
2) Citrate => Isocitrate. Reaction R01325 (acnA), as in step 2 of module M00012. Then: Reaction R01900 (acnA), as in step 3 of module M00012. Alternatively: Reaction R01324 (acnA), as in step 2 of module M00010.
3) Isocitrate => 2-Oxoglutarate. Reaction R01899 (icd), as in step 3 of module M00010. Then: Reaction R00268 (icd), as in step 3 of module M00010. Alternatively: Reaction R00267 (icd), as in step 3 of module M00010.
4) 2-Oxoglutarate + Enzyme N6-(lipoyl)lysine => [Dihydrolipoyllysine-residue succinyltransferase] S-succinyldihydrolipoyllysine. Reaction R00621 then R03316 or R01700.
5) [Dihydrolipoyllysine-residue succinyltransferase] S-succinyldihydrolipoyllysine => Succinyl-CoA + Enzyme N6-(dihydrolipoyl)lysine. Succinyl-CoA + Enzyme N6-(dihydrolipoyl)lysine <=> CoA + [Dihydrolipoyllysine-residue succinyltransferase] S-succinyldihydrolipoyllysine (R02570, EC 2.3.1.61). Catalysed by 2-oxoglutarate dehydrogenase E2 component (dihydrolipoamide succinyltransferase): odhB (V1497_10385).
6) Enzyme N6-(dihydrolipoyl)lysine => Enzyme N6-(lipoyl)lysine. Enzyme N6-(dihydrolipoyl)lysine + NAD+ <=> Enzyme N6-(lipoyl)lysine + NADH + H+ (R07618, EC 1.8.1.4). Catalysed by dihydrolipoyl dehydrogenase: lpdA (V1497_03920), lpdA (V1497_07440), lpdA (V1497_11645).
7) Succinyl-CoA <=> Succinate. ATP + Succinate + CoA <=> ADP + Orthophosphate + Succinyl-CoA (R00405, EC 6.2.1.5). Catalysed by succinyl-CoA synthetase alpha subunit: sucD (V1497_08210); succinyl-CoA synthetase beta subunit: sucC (V1497_08205).
8) Succinate <=> Fumarate. Quinone + Succinate <=> Hydroquinone + Fumarate (R02164, EC 1.3.5.1). Catalysed by succinate dehydrogenase flavoprotein subunit: sdhA (V1497_13605); succinate dehydrogenase iron-sulfur subunit: sdhB (V1497_13600).
9) Fumarate <=> (S)-Malate. Reaction R01082.
10) (S)-Malate <=> Oxaloacetate. Reaction R00342 (mdh), as in step 6 of module M00012.

[Glycine cleavage system (module M00621, partly present)]
1) Glycine + Lipoylprotein <=> [Protein]-S8-aminomethyldihydrolipoyllysine + CO2 (R03425, EC 1.4.4.2). Catalysed by glycine cleavage system P protein (glycine dehydrogenase) subunit 1: gcvPA (V1497_11905).
2) [Protein]-S8-aminomethyldihydrolipoyllysine + Tetrahydrofolate <=> Dihydrolipoylprotein + 5,10-Methylenetetrahydrofolate + Ammonia (R04125, EC 2.1.2.10). Catalysed by glycine cleavage system T protein (aminomethyltransferase): gcvT (V1497_11910).
3) Dihydrolipoylprotein => Lipoylprotein. Dihydrolipoylprotein + NAD+ <=> Lipoylprotein + NADH + H+ (R03815, EC 1.8.1.4). Catalysed by dihydrolipoyl dehydrogenase: lpdA.
4) From the substrate of step 2: Glycine + Tetrahydrofolate => Ammonia + 5,10-Methylenetetrahydrofolate. Glycine + Tetrahydrofolate + NAD+ <=> 5,10-Methylenetetrahydrofolate + Ammonia + CO2 + NADH + H+ (R01221, EC 1.4.1.27). Catalysed by glycine cleavage system P protein (glycine dehydrogenase) subunit 1: gcvPA; dihydrolipoyl dehydrogenase: lpdA; glycine cleavage system T protein (aminomethyltransferase): gcvT; glycine cleavage system H protein: gcvH (V1497_15475).

[Serine biosynthesis, glycerate-3P => serine (module M00020, partly present)]
1) 3-Phospho-D-glycerate => 3-Phosphonooxypyruvate. 3-Phospho-D-glycerate + NAD+ <=> 3-Phosphonooxypyruvate + NADH + H+ (R01513, EC 1.1.1.95). Catalysed by D-3-phosphoglycerate dehydrogenase / 2-oxoglutarate reductase: serA (V1497_11030).
2) 3-Phosphonooxypyruvate => O-Phospho-L-serine. O-Phospho-L-serine + 2-Oxoglutarate <=> 3-Phosphonooxypyruvate + L-Glutamate (R04173, EC 2.6.1.52). Catalysed by phosphoserine aminotransferase: serC (V1497_03550).
3) O-Phospho-L-serine => L-Serine. Reaction R00582.

[Further reactions]
Acetyl-CoA => Malonyl-CoA. ATP + Acetyl-CoA + HCO3- <=> ADP + Orthophosphate + Malonyl-CoA (R00742, EC 6.4.1.2). Catalysed by acetyl-CoA carboxylase carboxyl transferase subunit beta: accD (V1497_13905); acetyl-CoA carboxylase biotin carboxyl carrier protein: accB (V1497_11750).
(R)-Methylmalonyl-CoA <=> Succinyl-CoA (R00833, EC 5.4.99.2). Catalysed by methylmalonyl-CoA mutase, C-terminal domain: mce (V1497_11545).
Acetoacetyl-CoA <=> Acetyl-CoA. 2 Acetyl-CoA <=> CoA + Acetoacetyl-CoA (R00238, EC 2.3.1.9). Catalysed by acetyl-CoA C-acetyltransferase: V1497_11315.
Pyruvate => Oxaloacetate. ATP + Pyruvate + HCO3- <=> ADP + Orthophosphate + Oxaloacetate (R00344, EC 6.4.1.1). Catalysed by pyruvate carboxylase: pyc (V1497_07570).
Glycine => L-Serine. 5,10-Methylenetetrahydrofolate + Glycine + H2O <=> Tetrahydrofolate + L-Serine (R00945, EC 2.1.2.1). Catalysed by glycine hydroxymethyltransferase: glyA (V1497_17710).
Acetate => Acetyl-CoA. ATP + Acetate + CoA <=> AMP + Diphosphate + Acetyl-CoA (R00235, EC 6.2.1.1). Catalysed by acetyl-CoA synthetase: mbcS (V1497_14040), acsA (V1497_14115).
10-Formyltetrahydrofolate => 5,10-Methenyltetrahydrofolate. 5,10-Methenyltetrahydrofolate + H2O <=> 10-Formyltetrahydrofolate + H+ (R01655, EC 3.5.4.9). Catalysed by methylenetetrahydrofolate dehydrogenase (NADP+) / methenyltetrahydrofolate cyclohydrolase: folD (V1497_11730).
5,10-Methenyltetrahydrofolate => 5,10-Methylenetetrahydrofolate. 5,10-Methylenetetrahydrofolate + NADP+ <=> 5,10-Methenyltetrahydrofolate + NADPH (R01220, EC 1.5.1.5). Catalysed by methylenetetrahydrofolate dehydrogenase (NADP+) / methenyltetrahydrofolate cyclohydrolase: folD.
Oxaloacetate => Phosphoenolpyruvate. ATP + Oxaloacetate <=> ADP + Phosphoenolpyruvate + CO2 (R00341, EC 4.1.1.49). Catalysed by phosphoenolpyruvate carboxykinase (ATP): pckA (V1497_14500).
(Z)-But-2-ene-1,2,3-tricarboxylate <=> (2S,3R)-3-Hydroxybutane-1,2,3-tricarboxylate. (2S,3R)-3-Hydroxybutane-1,2,3-tricarboxylate <=> (Z)-But-2-ene-1,2,3-tricarboxylate + H2O (R04425, EC 4.2.1.99). Catalysed by aconitate hydratase A / 2-methylisocitrate dehydratase: acnA.
Pyruvate => Acetyl-CoA. Pyruvate + CoA + NAD+ <=> Acetyl-CoA + CO2 + NADH + H+ (R00209, EC 1.2.1.104). Catalysed by pyruvate dehydrogenase E1 component subunit alpha: pdhA (V1497_03905), pdhA (V1497_07425); pyruvate dehydrogenase E1 component subunit beta: V1497_03910; dihydrolipoyl dehydrogenase: lpdA.
2-Oxoglutarate => Succinyl-CoA. 2-Oxoglutarate + CoA + NAD+ <=> Succinyl-CoA + CO2 + NADH + H+ (R08549, EC 1.2.1.105). Catalysed by dihydrolipoyl dehydrogenase: lpdA; 2-oxoglutarate dehydrogenase E2 component (dihydrolipoamide succinyltransferase): odhB.
alpha-D-Glucose 6-phosphate <=> beta-D-Fructose 6-phosphate (R02740, EC 5.3.1.9). Catalysed by glucose-6-phosphate isomerase: V1497_15090.
L-Serine => Ammonia + Pyruvate. L-Serine <=> Pyruvate + Ammonia (R00220, EC 4.3.1.19). Catalysed by threonine dehydratase: ilvA (V1497_01650).

[Modules complete in this genome]
Cysteine biosynthesis, serine => cysteine (M00021)
Citrate cycle, first carbon oxidation, oxaloacetate => 2-oxoglutarate (M00010)
Citrate cycle, second carbon oxidation, 2-oxoglutarate => oxaloacetate (M00011)
Glyoxylate cycle (M00012)
Glycolysis, core module involving three-carbon compounds (M00002)
Glycolysis (Embden-Meyerhof pathway), glucose => pyruvate (M00001)
Pentose phosphate pathway, non-oxidative phase, fructose-6P => ribose-5P (M00007)
Phosphate acetyltransferase-acetate kinase pathway, acetyl-CoA => acetate (M00579)
